One subsystem of AGORA2 Streptococcus pneumoniae GA40563, a genome-scale metabolic model of Streptococcus pneumoniae GA40563, version 2.01: 19 reactions and 17 genes.

1. 2-dehydro-3-deoxy-D-gluconate-6-phosphate, EC 4.1.2.14
   2-Dehydro-3-deoxy-D-gluconate 6-phosphate <-> Glyceraldehyde 3-phosphate + Pyruvate  (cytosol)
   Genes: 760806.3.290_1.peg
   MetaNetX MNXR55318

2. 2-Deoxy-D-ribose-5-phosphate acetaldehyde-lyase, EC 4.1.2.4
   2-deoxy-D-ribose 5-phosphate(2-) <-> Acetaldehyde + Glyceraldehyde 3-phosphate  (cytosol)
   Genes: CN30_RS07400
   MetaNetX MNXR50871

3. Transaldolase, EC 2.2.1.2
   Glyceraldehyde 3-phosphate + Sedoheptulose 7-phosphate <-> D-Erythrose 4-phosphate + D-Fructose 6-phosphate  (cytosol)
   Genes: 760806.3.232_41.peg
   KEGG R01827; MetaNetX MNXR104715

4. Sedoheptulose 1,7-bisphosphate D-glyceraldehyde-3-phosphate-lyase, EC 4.1.2.13
   Sedoheptulose 1,7-bisphosphate <-> Dihydroxyacetone phosphate + D-Erythrose 4-phosphate  (cytosol)
   Genes: CN30_RS06305
   MetaNetX MNXR2186

5. Transketolase, EC 2.2.1.1
   D-Erythrose 4-phosphate + D-xylulose 5-phosphate(2-) <-> D-Fructose 6-phosphate + Glyceraldehyde 3-phosphate  (cytosol)
   Genes: 760806.3.1974_42.peg or 760806.3.2075_43.peg or 760806.3.2076_44.peg
   KEGG R01830; MetaNetX MNXR104869

6. Transketolase, EC 2.2.1.1
   alpha-D-Ribose 5-phosphate + D-xylulose 5-phosphate(2-) <-> Glyceraldehyde 3-phosphate + Sedoheptulose 7-phosphate  (cytosol)
   Genes: 760806.3.1974_42.peg or 760806.3.2075_43.peg or 760806.3.2076_44.peg
   MetaNetX MNXR104868

7. ATPSedoheptulose 7-phosphate 1-phosphotransferase, EC 2.7.1.11
   ATP + Sedoheptulose 7-phosphate -> ADP + H+ + Sedoheptulose 1,7-bisphosphate  (cytosol)
   Genes: CN30_RS07685
   MetaNetX MNXR4174

8. beta-D-Glucose-6-phosphateNADP+ 1-oxoreductase, EC 1.1.1.49
   beta-D-glucose 6-phosphate + NADP+ <-> 6-phospho-D-glucono-1,5-lactone + H+ + NADPH  (cytosol)
   Genes: 760806.3.1202_46.peg
   MetaNetX MNXR2456

9. 6-Phosphogluconolactonase, EC 3.1.1.31
   6-phospho-D-glucono-1,5-lactone + H2O -> 6-Phospho-D-gluconate + H+  (cytosol)
   Genes: 760806.3.1491_32.peg
   Rhea 12559; KEGG R02035; MetaNetX MNXR102539

10. Phosphogluconate Dehydrogenase, EC 1.1.1.351, 1.1.1.44
   6-Phospho-D-gluconate + NADP+ -> CO2 + NADPH + D-ribulose 5-phosphate(2-)  (cytosol)
   Genes: 760806.3.355_18.peg
   Rhea 10119; KEGG R01528; MetaNetX MNXR100389

11. Ribulose 5-Phosphate 3-Epimerase, EC 5.1.3.1
   D-ribulose 5-phosphate(2-) <-> D-xylulose 5-phosphate(2-)  (cytosol)
   Genes: CN30_RS12875
   KEGG R01529; MetaNetX MNXR104083

12. Ribose-5-Phosphate Isomerase, EC 5.3.1.6
   alpha-D-Ribose 5-phosphate <-> D-ribulose 5-phosphate(2-)  (cytosol)
   Genes: CN30_RS07330
   MetaNetX MNXR104084

13. glucose 6-phosphate dehydrogenase
   D-Glucose 6-phosphate + NADP+ -> 6-phospho-D-glucono-1,5-lactone + H+ + NADPH  (cytosol)
   Genes: 760806.3.1202_46.peg

14. Phosphopentomutase, EC 5.4.2.-, 5.4.2.2, 5.4.2.7
   alpha-D-Ribose 1-phosphate <-> alpha-D-Ribose 5-phosphate  (cytosol)
   Genes: CN30_RS07335
   MetaNetX MNXR103115

15. Phosphoribosylpyrophosphate Synthetase, EC 2.7.6.1
   ATP + alpha-D-Ribose 5-phosphate <-> AMP + H+ + 5-Phospho-alpha-D-ribose 1-diphosphate  (cytosol)
   Genes: CN30_RS03825 or CN30_RS08650
   MetaNetX MNXR103215

16. L-ribulokinase (L-ribulose), EC 2.7.1.16
   ATP + L-Ribulose -> ADP + H+ + L-Ribulose 5-phosphate  (cytosol)
   MetaNetX MNXR5448

17. Xylitol Dehydrogenase (D-Xyulose-Forming), EC 1.1.1.9
   NAD+ + xylitol <-> H+ + NADH + D-xylulose  (cytosol)
   Genes: CN30_RS09520
   MetaNetX MNXR84426

18. Xylulokinase, EC 2.7.1.17
   ATP + D-xylulose -> ADP + H+ + D-xylulose 5-phosphate(2-)  (cytosol)
   KEGG R01639; MetaNetX MNXR105255

19. 2-Deoxy-D-Ribose 1-Phosphate 1, 5-Phosphomutase Ec:5.4.2.7
   2-Deoxy-D-ribose 1-phosphate <-> 2-deoxy-D-ribose 5-phosphate(2-)  (cytosol)
   Genes: CN30_RS07335
   MetaNetX MNXR4396

Genes: CN30_RS07400, 760806.3.290_1.peg, CN30_RS06305, 760806.3.1202_46.peg, 760806.3.355_18.peg, CN30_RS07685, 760806.3.1491_32.peg, CN30_RS07335, CN30_RS03825, CN30_RS08650, CN30_RS12875, CN30_RS07330, 760806.3.232_41.peg, 760806.3.1974_42.peg, 760806.3.2075_43.peg, 760806.3.2076_44.peg, CN30_RS09520

Subsystem: Pentose phosphate pathway